One subsystem of AGORA2 Staphylococcus aureus M1063, a genome-scale metabolic model of Staphylococcus aureus M1063, version 2.01: 14 reactions and 13 genes.

- D-ribulose 5-phosphate(2-) → 3,4-dihydroxy-2-butanone 4-phosphate + Formate + H+ in the cytosol. 3,4-Dihydroxy-2-butanone-4-phosphate synthase (EC 4.1.99.12), encoded by 1158463.3.2566_6.peg. MetaNetX MNXR26412.
- 4-(1-D-Ribitylamino)-5-aminouracil + 3,4-dihydroxy-2-butanone 4-phosphate → 6,7-Dimethyl-8-(1-D-ribityl)lumazine + 2 H2O + phosphate in the cytosol. riboflavin synthase (EC 2.5.1.9), encoded by 1158463.3.2565_8.peg. MetaNetX MNXR82301.
- 2 6,7-Dimethyl-8-(1-D-ribityl)lumazine → 4-(1-D-Ribitylamino)-5-aminouracil + Riboflavin in the cytosol. riboflavin synthase (EC 2.5.1.9), encoded by 1158463.3.2567_10.peg. MetaNetX MNXR84099.
- ATP + Riboflavin → ADP + FMN + H+ in the cytosol. Riboflavin Kinase (EC 2.7.1.26), encoded by 1158463.3.2025_17_19.peg. KEGG R00549; MetaNetX MNXR103429.
- ATP + FMN + H+ → FAD + Diphosphate in the cytosol. FMN Adenylyltransferase (EC 2.7.7.2), encoded by 1158463.3.2025_17_19.peg. Rhea 17240; KEGG R00161; MetaNetX MNXR95501.
- FMN + H+ + NADH → Reduced FMN + NAD+ in the cytosol. FMN reductase (EC 1.5.1.29), encoded by U5G_RS10080. MetaNetX MNXR69003.
- 2,5-Diamino-6-(ribosylamino)-4-(3H)-pyrimidinone 5-phosphate + H2O + H+ → 5-Amino-6-(5-phosphoribosylamino)uracil + Ammonium in the cytosol. diaminohydroxyphosphoribosylaminopryrimidine deaminase (25drapp) (EC 3.5.4.26), encoded by 1158463.3.2568_2_5.peg.
- 5-Amino-6-(5-phosphoribosylamino)uracil + H+ + NADPH → 5-Amino-6-(5-phosphoribitylamino)uracil + NADP+ in the cytosol. 5-amino-6-(5-phosphoribosylamino)uracil reductase (EC 1.1.1.193), encoded by 1158463.3.2568_2_5.peg. MetaNetX MNXR745.
- 5-Amino-6-(5-phosphoribitylamino)uracil + H2O → 4-(1-D-Ribitylamino)-5-aminouracil + phosphate in the cytosol. pyrimidine phosphatase (EC 3.1.3.-), encoded by 1158463.3.1658.peg. MetaNetX MNXR4352.
- 4 Fe2+ + 4 H+ + O2 → 4 Fe3+ + 2 H2O in the cytosol. Ferroxidase (EC 1.16.3.1), encoded by U5G_RS05660. MetaNetX MNXR2250.
- GTP + 3 H2O → 2,5-Diamino-6-hydroxy-4-(5-phosphoribosylamino)-pyrimidine + Formate + 2 H+ + Diphosphate in the cytosol. GTP cyclohydrolase II (EC 3.5.4.25), encoded by 1158463.3.2566_6.peg. MetaNetX MNXR2835.
- 2,5-Diamino-6-hydroxy-4-(5-phosphoribosylamino)-pyrimidine + H2O + H+ → 5-Amino-6-(5-phosphoribosylamino)uracil + Ammonium in the cytosol. diaminohydroxyphosphoribosylaminopyrimidine deaminase (EC 3.5.4.26), encoded by U5G_RS17535 and U5G_RS17535. MetaNetX MNXR82287.
- ATP + GTP → AMP + Guanosine 3-diphosphate 5-triphosphate + H+ in the cytosol. GTP diphosphokinase (EC 2.7.6.5), encoded by U5G_RS16915 or (U5G_RS13245 or U5G_RS07465). MetaNetX MNXR69192.
- H2O + NMN → phosphate + N-Ribosylnicotinamide in the cytosol. 5-Nucleotidase (dTMP) (EC 3.1.3.35, 3.1.3.5, 3.1.3.89), encoded by U5G_RS08605. MetaNetX MNXR15016.

Subsystem: Vitamin B2 metabolism